D-Glutamine and D-glutamate metabolism in Corynebacterium singulare
Subsystem of KBase model GCF_000833575.1, a genome-scale metabolic model of Corynebacterium singulare. It holds 3 reactions and 3 genes.
The model file names no subsystems; reactions are grouped by the subsystem or pathway that their identifiers have in BiGG, VMH, KEGG or MetaCyc, so a group may be only a fragment of its pathway.

1. UDP-N-acetylmuramate:L-alanine ligase (ADP-forming) (rxn02286_c0), EC 6.3.2.8
   ATP + L-Alanine + UDP-MurNAc -> ADP + Phosphate + H+ + UDP-N-acetylmuramoyl-L-alanine  (cytosol)
   Genes: CSING_RS08865
   KEGG R03193

2. UDP-N-acetylmuramoyl-L-alanine:D-glutamate ligase(ADP-forming) (rxn02008_c0), EC 6.3.2.9
   ATP + D-Glutamate + UDP-N-acetylmuramoyl-L-alanine -> ADP + Phosphate + H+ + UDP-N-acetylmuramoyl-L-alanyl-D-glutamate  (cytosol)
   Genes: CSING_RS08880
   KEGG R02783

3. glutamate racemase (rxn00193_c0), EC 5.1.1.3
   L-Glutamate <-> D-Glutamate  (cytosol)
   Genes: CSING_RS10555
   KEGG R00260